A KEGG organism pathway
Organism: Bifidobacterium longum subsp. longum F8 (Prokaryotes > Bacteria > Actinomycetota > Bifidobacterium)
Derived from the reference map by orthology, which does not show that the pathway is active here.

Reactions
- Indole-3-acetaldehyde => Indole-3-acetate. Indole-3-acetaldehyde + NAD+ + H2O <=> Indole-3-acetate + NADH + H+ (R02678, EC 1.2.1.3). Catalysed by aldehyde dehydrogenase (NAD+): BIL_13560.
- 2-Oxoadipate => Glutaryl-CoA. 2-Oxoadipate + CoA + NAD+ <=> Glutaryl-CoA + CO2 + NADH + H+ (R01933, EC 1.2.1.-). Catalysed by dihydrolipoyl dehydrogenase: BIL_13020.
- 5-Hydroxyindoleacetaldehyde => 5-Hydroxyindoleacetate. 5-Hydroxyindoleacetaldehyde + NAD+ + H2O <=> 5-Hydroxyindoleacetate + H+ + NADH (R04903, EC 1.2.1.3). Catalysed by aldehyde dehydrogenase (NAD+): BIL_13560.

This pathway is Tryptophan metabolism - Bifidobacterium longum subsp. longum F8.
KEGG pathway blg00380
Class: Metabolism > Amino acid metabolism
